heterolactic fermentation in an organism or community that the file does not name
Subsystem of GCA_000010425.1 (dienerlab/2026_strain_course), a genome-scale metabolic model of an organism or community that the file does not name. It holds 85 reactions and 17 genes.

1. ATP:D-glucose 6-phosphotransferase (rxn00216_c0), EC 2.7.1.1, 2.7.1.2
   D-Glucose + ATP -> H+ + ADP + D-glucose-6-phosphate  (cytosol)
   Genes: AP009256_1_995

2. D-glucose-6-phosphate aldose-ketose-isomerase (rxn00558_c0), EC 5.3.1.9
   D-glucose-6-phosphate <-> D-fructose-6-phosphate  (cytosol)
   Genes: AP009256_1_241

3. beta-D-Glucose 6-phosphate ketol-isomerase (rxn02380_c0), EC 5.3.1.9
   beta-D-Glucose 6-phosphate <-> D-fructose-6-phosphate  (cytosol)
   Genes: AP009256_1_241

4. D-glucose-6-phosphate:NADP+ 1-oxidoreductase (rxn00604_c0), EC 1.1.1.49
   NADP + D-glucose-6-phosphate <-> H+ + NADPH + 6-phospho-D-glucono-1-5-lactone  (cytosol)
   Genes: AP009256_1_651

5. beta-D-Glucose-6-phosphate:NADP+ 1-oxoreductase (rxn01975_c0), EC 1.1.1.49
   NADP + beta-D-Glucose 6-phosphate <-> H+ + NADPH + 6-phospho-D-glucono-1-5-lactone  (cytosol)
   Genes: AP009256_1_651

6. D-glucose-6-phosphate:NADP+ 1-oxidoreductase (rxn15072_c0), EC 1.1.1.49
   NADP + 6-O-phosphonato-alpha-D-glucopyranose <-> H+ + NADPH + 6-phospho-D-glucono-1-5-lactone  (cytosol)
   Genes: AP009256_1_651

7. alpha-D-Glucose 6-phosphate ketol-isomerase (rxn01977_c0), EC 5.3.1.9
   D-glucose-6-phosphate <-> beta-D-Glucose 6-phosphate  (cytosol)
   Genes: AP009256_1_241

8. 2-phospho-D-glycerate hydro-lyase (phosphoenolpyruvate-forming) (rxn00459_c0), EC 4.2.1.11
   2-Phospho-D-glycerate <-> H2O + Phosphoenolpyruvate  (cytosol)
   Genes: AP009256_1_666

9. ATP:pyruvate 2-O-phosphotransferase (rxn00148_c0), EC 2.7.1.40
   H+ + ADP + Phosphoenolpyruvate -> Pyruvate + ATP  (cytosol)
   Genes: AP009256_1_699

10. (S)-Lactate:NAD+ oxidoreductase (rxn00499_c0), EC 1.1.1.27
   NAD + L-Lactate <-> H+ + Pyruvate + NADH  (cytosol)
   Genes: AP009256_1_1158

11. GTP:pyruvate 2-O-phosphotransferase (rxn00304_c0), EC 2.7.1.40
   H+ + Phosphoenolpyruvate + GDP -> Pyruvate + GTP  (cytosol)
   Genes: AP009256_1_699

12. CTP:pyruvate 2-O-phosphotransferase (rxn00411_c0), EC 2.7.1.40
   H+ + Phosphoenolpyruvate + CDP -> Pyruvate + CTP  (cytosol)
   Genes: AP009256_1_699

13. UTP:pyruvate 2-O-phosphotransferase (rxn00460_c0), EC 2.7.1.40
   H+ + UDP + Phosphoenolpyruvate -> Pyruvate + UTP  (cytosol)
   Genes: AP009256_1_699

14. ITP:pyruvate 2-O-phosphotransferase (rxn00517_c0), EC 2.7.1.40
   H+ + Phosphoenolpyruvate + IDP -> Pyruvate + ITP  (cytosol)
   Genes: AP009256_1_699

15. ITP:D-glucose 6-phosphotransferase (rxn00518_c0), EC 2.7.1.1, 2.7.1.2
   D-Glucose + ITP -> H+ + D-glucose-6-phosphate + IDP  (cytosol)
   Genes: AP009256_1_995

16. ITP:D-fructose 6-phosphotransferase (rxn00635_c0), EC 2.7.1.1, 2.7.1.2
   D-Fructose + ITP -> H+ + IDP + D-fructose-6-phosphate  (cytosol)
   Genes: AP009256_1_995

17. ITP:D-mannose 6-phosphotransferase (rxn00976_c0), EC 2.7.1.1, 2.7.1.2
   ITP + D-Mannose -> H+ + IDP + D-mannose-6-phosphate  (cytosol)
   Genes: AP009256_1_995

18. ITP:D-glucosamine 6-phosphotransferase (rxn01442_c0), EC 2.7.1.1, 2.7.1.2
   ITP + GLUM -> H+ + IDP + D-Glucosamine phosphate  (cytosol)
   Genes: AP009256_1_995

19. ITP:D-hexose 6-phosphotransferase (rxn02043_c0), EC 2.7.1.1, 2.7.1.2
   ITP + D-Hexose -> IDP + D-Hexose 6-phosphate  (cytosol)
   Genes: AP009256_1_995

20. ITP:D-hexose 6-phosphotransferase (rxn02059_c0), EC 2.7.1.1, 2.7.1.2
   ITP + Sorbitol -> H+ + IDP + Sorbitol 6-phosphate  (cytosol)
   Genes: AP009256_1_995

21. ITP:D-glucose 6-phosphotransferase (rxn15058_c0), EC 2.7.1.1, 2.7.1.2
   ITP + ALPHA-D-GLUCOSE -> H+ + IDP + 6-O-phosphonato-alpha-D-glucopyranose  (cytosol)
   Genes: AP009256_1_995

22. alpha-D-Glucose 6-phosphate ketol-isomerase (rxn15364_c0), EC 5.3.1.9
   6-O-phosphonato-alpha-D-glucopyranose <-> 6-O-phosphonato-beta-D-fructofuranose  (cytosol)
   Genes: AP009256_1_241

23. ITP:D-glucose 6-phosphotransferase (rxn15059_c0), EC 2.7.1.1, 2.7.1.2
   beta-D-Glucose + ITP -> H+ + IDP + beta-D-Glucose 6-phosphate  (cytosol)
   Genes: AP009256_1_995

24. ITP:D-fructose 6-phosphotransferase (rxn15084_c0), EC 2.7.1.1, 2.7.1.2
   D-Fructose + ITP -> H+ + IDP + 6-O-phosphonato-beta-D-fructofuranose  (cytosol)
   Genes: AP009256_1_995

25. ITP:D-mannose 6-phosphotransferase (rxn15175_c0), EC 2.7.1.1, 2.7.1.2
   ITP + ALPHA-D-MANNOSE -> H+ + IDP + D-mannose-6-phosphate  (cytosol)
   Genes: AP009256_1_995

26. ITP:D-mannose 6-phosphotransferase (rxn15176_c0), EC 2.7.1.1, 2.7.1.2
   ITP + beta-D-Mannose -> H+ + IDP + D-mannose-6-phosphate  (cytosol)
   Genes: AP009256_1_995

27. ITP:D-glucosamine 6-phosphotransferase (rxn15287_c0), EC 2.7.1.1, 2.7.1.2
   ITP + beta-D-Glucosamine -> H+ + IDP + D-Glucosamine phosphate  (cytosol)
   Genes: AP009256_1_995

28. dATP:pyruvate 2-O-phosphotransferase (rxn00840_c0), EC 2.7.1.40
   H+ + Phosphoenolpyruvate + dADP -> Pyruvate + dATP  (cytosol)
   Genes: AP009256_1_699

29. dATP:D-glucose 6-phosphotransferase (rxn00841_c0), EC 2.7.1.1, 2.7.1.2
   D-Glucose + dATP -> H+ + D-glucose-6-phosphate + dADP  (cytosol)
   Genes: AP009256_1_995

30. dATP:D-fructose 6-phosphotransferase (rxn00842_c0), EC 2.7.1.1, 2.7.1.2
   D-Fructose + dATP -> H+ + D-fructose-6-phosphate + dADP  (cytosol)
   Genes: AP009256_1_995

31. dATP:D-mannose 6-phosphotransferase (rxn00978_c0), EC 2.7.1.1, 2.7.1.2
   dATP + D-Mannose -> H+ + dADP + D-mannose-6-phosphate  (cytosol)
   Genes: AP009256_1_995

32. dATP:D-glucosamine 6-phosphotransferase (rxn01443_c0), EC 2.7.1.1, 2.7.1.2
   dATP + GLUM -> H+ + D-Glucosamine phosphate + dADP  (cytosol)
   Genes: AP009256_1_995

33. dATP:D-hexose 6-phosphotransferase (rxn02044_c0), EC 2.7.1.1, 2.7.1.2
   dATP + D-Hexose -> dADP + D-Hexose 6-phosphate  (cytosol)
   Genes: AP009256_1_995

34. dATP:D-hexose 6-phosphotransferase (rxn02060_c0), EC 2.7.1.1, 2.7.1.2
   Sorbitol + dATP -> H+ + dADP + Sorbitol 6-phosphate  (cytosol)
   Genes: AP009256_1_995

35. dATP:D-glucose 6-phosphotransferase (rxn15148_c0), EC 2.7.1.1, 2.7.1.2
   dATP + ALPHA-D-GLUCOSE -> H+ + dADP + 6-O-phosphonato-alpha-D-glucopyranose  (cytosol)
   Genes: AP009256_1_995

36. dATP:D-glucose 6-phosphotransferase (rxn15149_c0), EC 2.7.1.1, 2.7.1.2
   beta-D-Glucose + dATP -> H+ + dADP + beta-D-Glucose 6-phosphate  (cytosol)
   Genes: AP009256_1_995

37. dATP:D-fructose 6-phosphotransferase (rxn15150_c0), EC 2.7.1.1, 2.7.1.2
   D-Fructose + dATP -> H+ + dADP + 6-O-phosphonato-beta-D-fructofuranose  (cytosol)
   Genes: AP009256_1_995

38. dATP:D-mannose 6-phosphotransferase (rxn15180_c0), EC 2.7.1.1, 2.7.1.2
   dATP + ALPHA-D-MANNOSE -> H+ + dADP + D-mannose-6-phosphate  (cytosol)
   Genes: AP009256_1_995

39. dATP:D-mannose 6-phosphotransferase (rxn15181_c0), EC 2.7.1.1, 2.7.1.2
   dATP + beta-D-Mannose -> H+ + dADP + D-mannose-6-phosphate  (cytosol)
   Genes: AP009256_1_995

40. dATP:D-glucosamine 6-phosphotransferase (rxn15288_c0), EC 2.7.1.1, 2.7.1.2
   dATP + beta-D-Glucosamine -> H+ + D-Glucosamine phosphate + dADP  (cytosol)
   Genes: AP009256_1_995

41. dGTP:pyruvate 2-O-phosphotransferase (rxn01354_c0), EC 2.7.1.40
   H+ + Phosphoenolpyruvate + dGDP -> Pyruvate + dGTP  (cytosol)
   Genes: AP009256_1_699

42. NTP:pyruvate O2-phosphotransferase (rxn01667_c0), EC 2.7.1.40
   H+ + Phosphoenolpyruvate + NDP -> Pyruvate + NTP  (cytosol)
   Genes: AP009256_1_699

43. Ethanol:NAD+ oxidoreductase (rxn00543_c0), EC 1.1.1.1
   NAD + Ethanol <-> H+ + NADH + Acetaldehyde  (cytosol)
   Genes: AP009256_1_330 or AP009256_1_414

44. acetaldehyde:NAD+ oxidoreductase (CoA-acetylating) (rxn00171_c0), EC 1.2.1.10
   NAD + CoA + Acetaldehyde <-> H+ + NADH + Acetyl-CoA  (cytosol)
   Genes: AP009256_1_330

45. acetyl-CoA:phosphate acetyltransferase (rxn00173_c0), EC 2.3.1.8
   Phosphate + Acetyl-CoA <-> CoA + Acetylphosphate  (cytosol)
   Genes: AP009256_1_710

46. ATP:D-fructose 6-phosphotransferase (rxn00547_c0), EC 2.7.1.1, 2.7.1.2
   ATP + D-Fructose -> H+ + ADP + D-fructose-6-phosphate  (cytosol)
   Genes: AP009256_1_995

47. Glycerol:NAD+ oxidoreductase (rxn00763_c0), EC 1.1.1.1
   NAD + Glycerol <-> H+ + NADH + D-Glyceraldehyde  (cytosol)
   Genes: AP009256_1_1184 or AP009256_1_1451 or AP009256_1_330 or AP009256_1_414 or AP009256_1_906

48. butanal:NAD+ oxidoreductase (CoA-acylating) (rxn00869_c0), EC 1.2.1.10
   NAD + CoA + Butanal <-> H+ + NADH + Butyryl-CoA  (cytosol)
   Genes: AP009256_1_330

49. ATP:D-mannose 6-phosphotransferase (rxn00975_c0), EC 2.7.1.1, 2.7.1.2
   ATP + D-Mannose -> H+ + ADP + D-mannose-6-phosphate  (cytosol)
   Genes: AP009256_1_995

50. 2-Phospho-D-glycerate 2,3-phosphomutase (rxn01106_c0), EC 5.4.2.11
   2-Phospho-D-glycerate <-> 3-Phosphoglycerate  (cytosol)
   Genes: AP009256_1_389

51. ATP:3-phospho-D-glycerate 1-phosphotransferase (rxn01100_c0), EC 2.7.2.3
   ATP + 3-Phosphoglycerate <-> ADP + 1,3-Bisphospho-D-glycerate  (cytosol)
   Genes: AP009256_1_866

52. D-Glyceraldehyde-3-phosphate:NAD+ oxidoreductase(phosphorylating) (rxn00781_c0), EC 1.2.1.12
   Phosphate + NAD + Glyceraldehyde3-phosphate <-> H+ + NADH + 1,3-Bisphospho-D-glycerate  (cytosol)
   Genes: AP009256_1_1121

53. 3-phospho-D-glycerate 1,2-phosphomutase (rxn01216_c0), EC 5.4.2.11
   H+ + 1,3-Bisphospho-D-glycerate -> DPG  (cytosol)
   Genes: AP009256_1_389

54. 2,3-bisphospho-D-glycerate 2-phosphohydrolase (rxn01104_c0), EC 5.4.2.11
   H2O + DPG -> Phosphate + 2 H+ + 3-Phosphoglycerate  (cytosol)
   Genes: AP009256_1_389

55. D-Ribulose-5-phosphate 3-epimerase (rxn01116_c0), EC 5.1.3.1
   D-Ribulose5-phosphate <-> D-Xylulose5-phosphate  (cytosol)
   Genes: AP009256_1_820

56. D-Xylulose 5-phosphate D-glyceraldehyde-3-phosphate-lyase (adding phosphate; acetyl-phosphate-forming) (rxn01187_c0), EC 4.1.2.9
   Phosphate + D-Xylulose5-phosphate -> H2O + Acetylphosphate + Glyceraldehyde3-phosphate  (cytosol)
   Genes: AP009256_1_709

57. ATP:beta-D-glucose 6-phosphotransferase (rxn01169_c0), EC 2.7.1.1, 2.7.1.2
   beta-D-Glucose + ATP -> H+ + ADP + beta-D-Glucose 6-phosphate  (cytosol)
   Genes: AP009256_1_995

58. ATP:D-glucosamine 6-phosphotransferase (rxn01439_c0), EC 2.7.1.1, 2.7.1.2
   ATP + GLUM -> H+ + ADP + D-Glucosamine phosphate  (cytosol)
   Genes: AP009256_1_995

59. Retinol:NAD+ oxidoreductase (rxn01530_c0), EC 1.1.1.1
   NAD + Retinol <-> H+ + NADH + Retinal  (cytosol)
   Genes: AP009256_1_330 or AP009256_1_414

60. (R)-Mevalonate:NAD+ oxidoreductase (rxn01608_c0), EC 1.1.1.1
   NADH + Mevaldate -> NAD + Mevalonic acid  (cytosol)
   Genes: AP009256_1_330 or AP009256_1_414

61. Propane-1,3-diol:NAD+ 1-oxidoreductase (rxn01710_c0), EC 1.1.1.1
   H+ + NADH + Propanal <-> NAD + Optal  (cytosol)
   Genes: AP009256_1_330 or AP009256_1_414

62. Phenylethylalcohol:NAD+ oxidoreductase (rxn01902_c0), EC 1.1.1.1
   NAD + 2-phenylethanol <-> H+ + NADH + alpha-Tolualdehyde  (cytosol)
   Genes: AP009256_1_330 or AP009256_1_414

63. ATP:D-hexose 6-phosphotransferase (rxn02042_c0), EC 2.7.1.1, 2.7.1.2
   ATP + D-Hexose -> ADP + D-Hexose 6-phosphate  (cytosol)
   Genes: AP009256_1_995

64. ATP:D-hexose 6-phosphotransferase (rxn02057_c0), EC 2.7.1.1, 2.7.1.2
   ATP + Sorbitol -> H+ + ADP + Sorbitol 6-phosphate  (cytosol)
   Genes: AP009256_1_995

65. 3-Mercaptolactate:NAD+ oxidoreductase (rxn02228_c0), EC 1.1.1.27
   NAD + 3-Mercaptolactate <-> H+ + NADH + Mercaptopyruvate  (cytosol)
   Genes: AP009256_1_1158

66. 3-Phospho-D-erythronate hydro-lyase (rxn02936_c0), EC 4.2.1.11
   3-Phospho-D-erythronate <-> H2O + Phosphoenol-4-deoxy-3-tetrulosonate  (cytosol)
   Genes: AP009256_1_666

67. 4-Hydroxyphenylethanol:NAD+ oxidoreductase (rxn02996_c0), EC 1.1.1.1
   NAD + Tyrosol <-> H+ + NADH + 4-Hydroxyphenylacetaldehyde  (cytosol)
   Genes: AP009256_1_330 or AP009256_1_414

68. rxn03282 (rxn03282_c0), EC 1.1.1.1
   NAD + 5beta-Cholestane-3alpha,7alpha,26-triol <-> H+ + NADH + 3alpha,7alpha-Dihydroxy-5beta-cholestan-26-al  (cytosol)
   Genes: AP009256_1_330 or AP009256_1_414

69. 3,4-Dihydroxyphenylethyleneglycol:NAD+ oxidoreductase (rxn03333_c0), EC 1.1.1.1
   NAD + 3,4-Dihydroxyphenylethyleneglycol <-> H+ + NADH + 3,4-Dihydroxymandelaldehyde  (cytosol)
   Genes: AP009256_1_330 or AP009256_1_414

70. 3-Methylbutanol:NAD(P) oxidoreductase (rxn03955_c0), EC 1.1.1.1
   NAD + Isoamyl alcohol <-> H+ + NADH + 3-Methylbutanal  (cytosol)
   Genes: AP009256_1_330 or AP009256_1_414

71. 1-hydroxymethylnaphthalene:NAD+ oxidoreductase (rxn04726_c0), EC 1.1.1.1
   NAD + 1-Naphthalenemethanol <-> H+ + NADH + 1-Naphthaldehyde  (cytosol)
   Genes: AP009256_1_330 or AP009256_1_414

72. (2-naphthyl)methanol:NAD+ oxidoreductase (rxn04736_c0), EC 1.1.1.1
   NAD + (2-Naphthyl)methanol <-> H+ + NADH + 2-Naphthaldehyde  (cytosol)
   Genes: AP009256_1_330 or AP009256_1_414

73. Trichloroethanol:NAD+ oxidoreductase (rxn04908_c0), EC 1.1.1.1
   H+ + NADH + Chloral hydrate -> H2O + NAD + Trichloroethanol  (cytosol)
   Genes: AP009256_1_330 or AP009256_1_414

74. alcophosphamide:NAD+ oxidoreductase (rxn11809_c0), EC 1.1.1.1
   H+ + NADH + Aldophosphamide <-> NAD + Alcophosphamide  (cytosol)
   Genes: AP009256_1_330 or AP009256_1_414

75. 2-phenyl-1,3-propanediol monocarbamate:NAD+ oxidoreductase (rxn11834_c0), EC 1.1.1.1
   NAD + 2-Phenyl-1,3-propanediol monocarbamate <-> H+ + NADH + 3-Carbamoyl-2-phenylpropionaldehyde  (cytosol)
   Genes: AP009256_1_330 or AP009256_1_414

76. 4-hydroxy-5-phenyltetrahydro-1,3-oxazin-2-one:NAD+ oxidoreductase (rxn11838_c0), EC 1.1.1.1
   NAD + 4-Hydroxy-5-phenyltetrahydro-1,3-oxazin-2-one <-> H+ + NADH + 5-Phenyl-1,3-oxazinane-2,4-dione  (cytosol)
   Genes: AP009256_1_330 or AP009256_1_414

77. trans-3-Chloro-2-propene-1-ol:NAD+ oxidoreductase (rxn14054_c0), EC 1.1.1.1
   NAD + trans-3-Chloro-2-propene-1-ol <-> H+ + NADH + 3-Chloroallyl aldehyde  (cytosol)
   Genes: AP009256_1_330 or AP009256_1_414

78. cis-3-Chloro-2-propene-1-ol:NAD+ oxidoreductase (rxn14089_c0), EC 1.1.1.1
   NAD + cis-3-Chloro-2-propene-1-ol <-> H+ + NADH + cis-3-Chloroallyl aldehyde  (cytosol)
   Genes: AP009256_1_330 or AP009256_1_414

79. ATP:D-fructose 6-phosphotransferase (rxn15081_c0), EC 2.7.1.1, 2.7.1.2
   ATP + D-Fructose -> H+ + ADP + 6-O-phosphonato-beta-D-fructofuranose  (cytosol)
   Genes: AP009256_1_995

80. ATP:D-mannose 6-phosphotransferase (rxn15173_c0), EC 2.7.1.1, 2.7.1.2
   ATP + ALPHA-D-MANNOSE -> H+ + ADP + D-mannose-6-phosphate  (cytosol)
   Genes: AP009256_1_995

81. ATP:D-mannose 6-phosphotransferase (rxn15174_c0), EC 2.7.1.1, 2.7.1.2
   ATP + beta-D-Mannose -> H+ + ADP + D-mannose-6-phosphate  (cytosol)
   Genes: AP009256_1_995

82. ATP:alpha-D-glucose 6-phosphotransferase (rxn15249_c0), EC 2.7.1.1, 2.7.1.2
   ATP + ALPHA-D-GLUCOSE -> H+ + ADP + 6-O-phosphonato-alpha-D-glucopyranose  (cytosol)
   Genes: AP009256_1_995

83. ATP:D-glucosamine 6-phosphotransferase (rxn15284_c0), EC 2.7.1.1, 2.7.1.2
   ATP + beta-D-Glucosamine -> H+ + ADP + D-Glucosamine phosphate  (cytosol)
   Genes: AP009256_1_995

84. ATP:D-fructose 6-phosphotransferase (rxn15435_c0), EC 2.7.1.1, 2.7.1.2
   ATP + FRUCTOSE -> H+ + ADP + 6-O-phosphonato-beta-D-fructofuranose  (cytosol)
   Genes: AP009256_1_995

85. Ribulose Phosphate 3 Epimerase (rxn33862_c0), EC 5.1.3.1
   L-ribulose-5-phosphate <-> L-Xylulose 5-phosphate  (cytosol)
   Genes: AP009256_1_820

Genes: AP009256_1_699, AP009256_1_330, AP009256_1_710, AP009256_1_995, AP009256_1_666, AP009256_1_1158, AP009256_1_414, AP009256_1_241, AP009256_1_651, AP009256_1_1184, AP009256_1_1451, AP009256_1_906, AP009256_1_1121, AP009256_1_866, AP009256_1_389, AP009256_1_820, AP009256_1_709